Path2Models BMID000000142351: Aflatoxin biosynthesis
Organism: Chlamydia psittaci 02DC15
1 reaction and 4 genes.
The model assigns no subsystems; reactions are grouped by the KEGG pathway of their KEGG reaction, so a group may be only a fragment of its pathway. Arrows are two-way because the pipeline did not curate directions.

1. Acetyl-CoA:carbon-dioxide ligase (ADP-forming) (MNXR358_i), EC 6.4.1.2
   H(+) + malonyl-CoA(5-) + ADP + phosphate <=> acetyl-CoA(4-) + ATP + bicarbonate  (intracellular)
   Genes: CPS0B_0380 or CPS0B_0416 or CPS0B_0601 or CPS0B_0602